filtered-Reactions.tbl (DriesClose/Validation-PaRMMoSaHN): guanosine deoxyribonucleotides de novo biosynthesis II
Organism: an organism or community that the file does not name
21 reactions and 5 genes.

1. ATP:2'-deoxy-5-hydroxymethylcytidine-5'-diphosphate phosphotransferase (rxn00107_c0), EC 2.7.4.6
   ATP + 2'-Deoxy-5-hydroxymethylcytidine-5'-diphosphate <-> ADP + 2'-Deoxy-5-hydroxymethylcytidine-5'-triphosphate  (cytosol)
   Genes: BCPNCO_15880

2. ATP:UDP phosphotransferase (rxn00117_c0), EC 2.7.4.6
   ATP + UDP <-> ADP + UTP  (cytosol)
   Genes: BCPNCO_15880

3. Anaerobic Uridine desoxribonucleotide-triphosphate reductase (rxn90016_c0), EC 1.1.98.6
   H+ + UTP + Formate -> H2O + CO2 + dUTP  (cytosol)
   Genes: BCPNCO_02640 or BCPNCO_06350

4. ATP:dUDP phosphotransferase (rxn01678_c0), EC 2.7.4.6
   ATP + dUDP <-> ADP + dUTP  (cytosol)
   Genes: BCPNCO_15880

5. ATP:GDP phosphotransferase (rxn00237_c0), EC 2.7.4.6
   ATP + GDP <-> ADP + GTP  (cytosol)
   Genes: BCPNCO_15880

6. ATP:nucleoside-diphosphate phosphotransferase (rxn00238_c0), EC 2.7.4.6
   ATP + NDP <-> ADP + NTP  (cytosol)
   Genes: BCPNCO_15880

7. ATP:CDP phosphotransferase (rxn00409_c0), EC 2.7.4.6
   ATP + CDP <-> ADP + CTP  (cytosol)
   Genes: BCPNCO_15880

8. Anaerobic Cytosine desoxribonucleotide-triphosphate reductase (rxn90014_c0), EC 1.1.98.6
   H+ + Formate + CTP -> H2O + CO2 + dCTP  (cytosol)
   Genes: BCPNCO_02640 or BCPNCO_06350

9. ATP:dCDP phosphotransferase (rxn01673_c0), EC 2.7.4.6
   ATP + dCDP <-> ADP + dCTP  (cytosol)
   Genes: BCPNCO_15880

10. ATP:IDP phosphotransferase (rxn00515_c0), EC 2.7.4.6
   ATP + IDP <-> ADP + ITP  (cytosol)
   Genes: BCPNCO_15880

11. ATP:dTDP phosphotransferase (rxn01512_c0), EC 2.7.4.6
   ATP + dTDP <-> ADP + TTP  (cytosol)
   Genes: BCPNCO_15880

12. ATP:dIDP phosphotransferase (rxn02517_c0), EC 2.7.4.6
   ATP + dIDP <-> ADP + dITP  (cytosol)
   Genes: BCPNCO_15880

13. Anaerobic Adenosine desoxribonucleotide-triphosphate reductase (rxn90013_c0), EC 1.1.98.6
   H+ + ATP + Formate -> H2O + CO2 + dATP  (cytosol)
   Genes: BCPNCO_02640 or BCPNCO_06350

14. ATP:dADP phosphotransferase (rxn00839_c0), EC 2.7.4.6
   ATP + dADP <-> ADP + dATP  (cytosol)
   Genes: BCPNCO_15880

15. Anaerobic Guanine desoxribonucleotide-triphosphate reductase (rxn90015_c0), EC 1.1.98.6
   H+ + Formate + GTP -> H2O + CO2 + dGTP  (cytosol)
   Genes: BCPNCO_02640 or BCPNCO_06350

16. ATP:dGDP phosphotransferase (rxn01353_c0), EC 2.7.4.6
   ATP + dGDP <-> ADP + dGTP  (cytosol)
   Genes: BCPNCO_15880

17. 2'-Deoxyadenosine 5'-diphosphate:oxidized-thioredoxin 2'-oxidoreductase (rxn05231_c0), EC 1.17.4.1
   ADP + trdrd -> H2O + dADP + trdox  (cytosol)
   Genes: BCPNCO_16745 and BCPNCO_16750

18. 2'-Deoxyribonucleoside diphosphate:oxidized-thioredoxin 2'-oxidoreductase (rxn06641_c0), EC 1.17.4.1
   H2O + trdox + 2'-Deoxyribonucleoside diphosphate <-> trdrd + Ribonucleoside diphosphate  (cytosol)
   Genes: BCPNCO_16745 and BCPNCO_16750

19. 2'-Deoxyguanosine 5'-diphosphate:oxidized-thioredoxin 2'-oxidoreductase (rxn05233_c0), EC 1.17.4.1
   GDP + trdrd -> H2O + dGDP + trdox  (cytosol)
   Genes: BCPNCO_16745 and BCPNCO_16750

20. 2'-Deoxyuridine 5'-diphosphate:oxidized-thioredoxin 2'-oxidoreductase (rxn06075_c0), EC 1.17.4.1
   UDP + trdrd -> H2O + dUDP + trdox  (cytosol)
   Genes: BCPNCO_16745 and BCPNCO_16750

21. 2'-Deoxycytidine diphosphate:oxidized-thioredoxin 2'-oxidoreductase (rxn06076_c0), EC 1.17.4.1
   CDP + trdrd -> H2O + dCDP + trdox  (cytosol)
   Genes: BCPNCO_16745 and BCPNCO_16750